Citric acid cycle in Staphylococcus aureus subsp aureus M013
Subsystem of AGORA2 Staphylococcus aureus subsp aureus M013, a genome-scale metabolic model of Staphylococcus aureus subsp aureus M013, version 2.01. It holds 20 reactions and 22 genes.

- Citrate ⇌ cis-Aconitate + H2O in the cytosol. aconitase (half-reaction A, Citrate hydro-lyase) (EC 4.2.1.3), encoded by unknown gene and M013TW_RS06655.
- cis-Aconitate + H2O ⇌ Isocitrate in the cytosol. aconitase (half-reaction B, Isocitrate hydro-lyase) (EC 4.2.1.3), encoded by M013TW_RS06655 and unknown gene.
- Isocitrate + NAD+ → 2-Oxoglutarate + CO2 + NADH in the cytosol. isocitrate dehydrogenase NAD irreversible, no gene assigned.
- CO2 + Reduced ferredoxin + Succinyl-CoA ⇌ 2-Oxoglutarate + CoA + Oxidized ferredoxin + H+ in the cytosol. 2-oxoglutarate synthase (rev) (EC 1.2.7.3), encoded by 1118959.3.1200_14.peg or 1118959.3.1201_15.peg.
- 2-Oxoglutarate + H+ + Thiamine diphosphate → 3-Carboxy-1-hydroxypropyl-ThPP + CO2 in the cytosol. 2-oxoglutarate dehydrogenase (EC 1.2.4.2), encoded by 1118959.3.1325_12.peg or 1118959.3.1326_11.peg.
- 3-Carboxy-1-hydroxypropyl-ThPP + lipoamide ⇌ S-Succinyldihydrolipoamide + Thiamine diphosphate in the cytosol. 3-Carboxy-1-hydroxypropyl-ThPP:lipoamide (EC 1.2.4.2), encoded by 1118959.3.1325_12.peg or 1118959.3.1326_11.peg.
- Isocitrate + NADP+ → 2-Oxoglutarate + CO2 + NADPH in the cytosol. Isocitrate Dehydrogenase (NADP) (EC 1.1.1.42), encoded by 1118959.3.1667_7.peg.
- Citrate + CoA + H+ ⇌ Acetyl-CoA + H2O + Oxaloacetate in the cytosol. Oxaloacetate synthase, reversible (EC 2.3.3.1, 2.3.3.3, 4.1.3.7), encoded by 1118959.3.1668.peg.
- L-malate + NAD+ ⇌ H+ + NADH + Oxaloacetate in the cytosol. Malate Dehydrogenase (EC 1.1.1.299, 1.1.1.37), encoded by 1118959.3.217_38.peg or 1118959.3.2475_38.peg.
- ATP + Oxaloacetate → ADP + CO2 + Phosphoenolpyruvate in the cytosol. phosphoenolpyruvate carboxykinase (EC 4.1.1.49), encoded by 1118959.3.1760_20.peg.
- FADH2 + Ubiquinone-8 ⇌ FAD + Ubiquinol-8 in the cytosol. succinate dehyrdogenase (EC 1.3.99.1), encoded by (M013TW_RS05535 and M013TW_RS05530) or M013TW_RS05525.
- Fumarate + Ubiquinol-8 → Ubiquinone-8 + Succinate in the cytosol. fumarate reductase (EC 1.3.99.1), no gene assigned.
- FAD + Succinate ⇌ FADH2 + Fumarate in the cytosol. succinate dehydrogenase (EC 1.3.5.2), encoded by M013TW_RS05530 and M013TW_RS05535 and M013TW_RS05525.
- Fumarate + H2O ⇌ L-malate in the cytosol. Fumarase (EC 4.2.1.2), encoded by 1118959.3.1805_36.peg.
- FAD + L-malate → FADH2 + Oxaloacetate in the cytosol. (S)-Malate:FAD oxidoreductase, irreversible, encoded by M013TW_RS12045 or M013TW_RS13405.
- L-malate + NAD+ → CO2 + NADH + Pyruvate in the cytosol. malic enzyme (NAD) (EC 1.1.1.38), encoded by M013TW_RS03885.
- Ubiquinone-8 + Succinate → Fumarate + Ubiquinol-8 in the cytosol. succinate dehydrogenase (irreversible) (EC 1.3.5.2), encoded by 1118959.3.1053_32.peg or 1118959.3.1054_27.peg or 1118959.3.1055_28.peg.
- Menaquinone 8 + Succinate → Fumarate + Menaquinol 8 in the cytosol. succinate dehydrogenase (irreversible) (menaquinone8), encoded by 1118959.3.1053_32.peg or 1118959.3.1054_27.peg or 1118959.3.1055_28.peg.
- ATP + CoA + Succinate ⇌ ADP + phosphate + Succinyl-CoA in the cytosol. succinyl-CoA synthetase (ADP-forming) (EC 6.2.1.5), encoded by 1118959.3.1154_21.peg or 1118959.3.1155_20.peg.
- dihydrolipoamide + Succinyl-CoA → S-Succinyldihydrolipoamide + CoA in the cytosol. succinyl-CoA:enzyme N6-(dihydrolipoyl)lysine S-succinyltransferase, irreversible, encoded by 1118959.3.1325_12.peg or 1118959.3.1326_11.peg.

Genes: 1118959.3.1325_12.peg, 1118959.3.1326_11.peg, M013TW_RS06655, 1118959.3.1805_36.peg, 1118959.3.1667_7.peg, M013TW_RS12045, M013TW_RS13405, 1118959.3.217_38.peg, 1118959.3.2475_38.peg, M013TW_RS03885, 1118959.3.1668.peg, 1118959.3.1200_14.peg, 1118959.3.1201_15.peg, 1118959.3.1760_20.peg, M013TW_RS05530, M013TW_RS05535, M013TW_RS05525, 1118959.3.1053_32.peg, 1118959.3.1054_27.peg, 1118959.3.1055_28.peg, 1118959.3.1154_21.peg, 1118959.3.1155_20.peg